Cardiolipin Biosynthesis CL(i-13:0/15:0/a-17:0/18:2(9Z,11Z)) (SMP0232798)

Organism: Homo sapiens
Category: Metabolite Pathway / Metabolic

Summary:
Cardiolipin (CL) is an important component of the inner mitochondrial membrane where it constitutes about 20% of the total lipid composition. It is essential for the optimal function of numerous enzymes that are involved in mitochondrial energy metabolism (Wikipedia). Cardiolipin biosynthesis occurs mainly in the mitochondria, but there also exists an alternative synthesis route for CDP-diacylglycerol that takes place in the endoplasmic reticulum. This second route may supplement this pathway. All membrane-localized enzymes are coloured dark green in the image. First, dihydroxyacetone phosphate (or glycerone phosphate) from glycolysis is used by the cytosolic enzyme glycerol-3-phosphate dehydrogenase [NAD(+)] to synthesize sn-glycerol 3-phosphate. Second, the mitochondrial outer membrane enzyme glycerol-3-phosphate acyltransferase esterifies an acyl-group to the sn-1 position of sn-glycerol 3-phosphate to form 1-acyl-sn-glycerol 3-phosphate (lysophosphatidic acid or LPA). Third, the enzyme 1-acyl-sn-glycerol-3-phosphate acyltransferase converts LPA into phosphatidic acid (PA or 1,2-diacyl-sn-glycerol 3-phosphate) by esterifying an acyl-group to the sn-2 position of the glycerol backbone. PA is then transferred to the inner mitochondrial membrane to continue cardiolipin synthesis. Fourth, magnesium-dependent phosphatidate cytidylyltransferase catalyzes the conversion of PA into CDP-diacylglycerol. Fifth, CDP-diacylglycerol--glycerol-3-phosphate 3-phosphatidyltransferase synthesizes phosphatidylglycerophosphate (PGP). Sixth, phosphatidylglycerophosphatase and protein-tyrosine phosphatase dephosphorylates PGP to form phosphatidylglycerol (PG). Last, cardiolipin synthase catalyzes the synthesis of cardiolipin by transferring a phosphatidyl group from a second CDP-diacylglycerol to PG. It requires a divalent metal cation cofactor.

Proteins:
Glycerol-3-phosphate dehydrogenase [NAD(+)], cytoplasmic (GPD1, P21695); 1-Acyl-sn-glycerol-3-phosphate acyltransferase epsilon (AGPAT5, Q9NUQ2); Phosphatidate cytidylyltransferase 2 (CDS2, O95674); CDP-diacylglycerol--glycerol-3-phosphate 3-phosphatidyltransferase, mitochondrial (PGS1, Q32NB8); Phosphatidylglycerophosphatase and protein-tyrosine phosphatase 1 (PTPMT1, Q8WUK0); Cardiolipin synthase (CRLS1, Q9UJA2); Glycerol-3-phosphate acyltransferase

Genes in the diagram:
GPAM

Metabolites:
CDP-DG(a-17:0/18:2(9Z,11Z)); Coenzyme A; Cytidine monophosphate; Cytidine triphosphate; Dihydroxyacetone phosphate; Glycerol 3-phosphate; Hydrogen Ion; Isotridecanoyl-CoA; LysoPA(i-13:0/0:0); NAD; NADH; Pentadecanoyl-CoA; PG(16:0/16:0); Phosphate; Pyrophosphate; Water

Reactions among these elements:
1. Dihydroxyacetone phosphate + NADH => Glycerol 3-phosphate + NAD; catalyst: Glycerol-3-phosphate dehydrogenase [NAD(+)], cytoplasmic (GPD1)
2. Isotridecanoyl-CoA + Glycerol 3-phosphate => Coenzyme A + LysoPA(i-13:0/0:0); catalyst: Glycerol-3-phosphate acyltransferase (GPAM)

References:
PMID 16678169, PMID 21173190, PMID 22409430, PMID 16460752, PMID 24549054, PMID 7772607, PMID 14702039, PMID 17974005